One subsystem of 946235.3 (emmamglass/ProbioticsAndWomensHealth), a genome-scale metabolic model of Oceanobacillus massiliensis str. N'diop: 3 reactions and 5 genes.
The model file names no subsystems; reactions are grouped by the subsystem or pathway that their identifiers have in BiGG, VMH, KEGG or MetaCyc, so a group may be only a fragment of its pathway.
Identifiers like atm:ANT_25440 are KEGG genes, often of other species, which seem to stand in for this genome's matching genes.

- 9-cis-Retinol + NADP <-> 9-cis-Retinal + NADPH + H+ in the cytosol. rxn11894 (EC 1.1.1.-), encoded by atm:ANT_25440.
- Retinol + NADP <-> Retinal + NADPH + H+ in the cytosol. Retinol: Nadp+ Oxidoreductase (EC 1.1.1.-, 1.1.1.300), encoded by atm:ANT_25440.
- NAD + Retinol <-> NADH + H+ + Retinal in the cytosol. Retinol Dehydrogenase (EC 1.1.1.1, 1.1.1.105), encoded by hhd:HBHAL_1575 or bans:BAPAT_3413 or btw:BF38_4662 or pasa:BAOM_3704.

Genes: atm:ANT_25440, hhd:HBHAL_1575, bans:BAPAT_3413, btw:BF38_4662, pasa:BAOM_3704

Subsystem: Retinol metabolism